46506.2062 (emmamglass/PATHGENN): Pentose and glucuronate interconversions
Organism: Bacteroides stercoris
14 reactions and 16 genes.
The model file names no subsystems; reactions are grouped by the subsystem or pathway that their identifiers have in BiGG, VMH, KEGG or MetaCyc, so a group may be only a fragment of its pathway.
Gene identifiers with a prefix, such as bis:DXK01_000925, appear to be sequence matches in KEGG and can belong to other species.

1. CTP:D-ribitol-5-phosphate cytidylyltransferase, EC 2.7.7.40
   Ribitol 5-phosphate + CTP <-> CDP-ribitol + PPi  (cytosol)
   Genes: bis:DXK01_000925

2. 5-Dehydro-4-deoxy-D-glucuronate ketol-isomerase, EC 5.3.1.17
   5-Dehydro-4-deoxy-D-glucuronate <-> 2,5-Diketo-3-deoxy-D-gluconate  (cytosol)
   Genes: bun:Bun01g_15840 or bis:DXK01_005390

3. 2-Dehydro-3-deoxy-D-gluconate:NAD+ 5-oxidoreductase, EC 1.1.1.125, 1.1.1.127
   NAD + 2-keto-3-deoxygluconate <-> 2,5-Diketo-3-deoxy-D-gluconate + NADH + H+  (cytosol)
   Genes: cate:C2869_03890 or bcel:BcellWH2_04177 or psac:PSM36_3419

4. D-mannonate hydro-lyase, EC 4.2.1.8
   D-Mannonate -> H2O + 2-keto-3-deoxygluconate  (cytosol)
   Genes: bhl:Bache_0605 or bis:DXK01_010350

5. D-glucuronate aldose-ketose-isomerase, EC 5.3.1.12
   beta-D-Glucuronic acid <-> D-Fructuronate  (cytosol)
   Genes: bhf:C3V43_03465

6. D-Galacturonate aldose-ketose-isomerase, EC 5.3.1.12
   galacturonate <-> D-Tagaturonate  (cytosol)
   Genes: bhf:C3V43_03465

7. D-Altronate:NAD+ 3-oxidoreductase, EC 1.1.1.58
   D-Altronate + NAD <-> NADH + H+ + D-Tagaturonate  (cytosol)
   Genes: bun:Bun01g_27730

8. Atp:L-Xylulose 1-Phosphotransferase, EC 2.7.1.5
   L-Lyxulose + ATP <-> ADP + H+ + L-Xylulose 1-phosphate  (cytosol)
   Genes: bun:Bun01g_02970

9. L-Xylulose 1-Phosphate Glycolaldehyde-Lyase (Glycerone-Phosphate-Forming), EC 4.1.2.19
   L-Xylulose 1-phosphate <-> Glycolaldehyde + Glycerone-phosphate  (cytosol)
   Genes: bcel:BcellWH2_02084

10. L-ribulose-5-phosphate 4-epimerase, EC 5.1.3.4
   L-ribulose-5-phosphate <-> D-Xylulose5-phosphate  (cytosol)
   Genes: myr:MYRA21_3191

11. Xylulokinase, EC 2.7.1.17
   D-Lyxulose + ATP <-> ADP + H+ + D-Xylulose5-phosphate  (cytosol)
   Genes: bun:Bun01g_27380

12. D-xylose aldose-ketose-isomerase, EC 5.3.1.5
   alpha-D-Xylose <-> D-Lyxulose  (cytosol)
   Genes: bun:Bun01g_27390

13. D-Altronate Hydro-Lyase (2-Dehydro-3-Deoxy-D-Gluconate-Forming), EC 4.2.1.7
   D-Altronate -> H2O + 2-keto-3-deoxygluconate  (cytosol)
   Genes: bcel:BcellWH2_05210

14. UTP:alpha-D-glucose-1-phosphate uridylyltransferase, EC 2.7.7.9
   UTP + Glucose-1-phosphate -> PPi + UDP-glucose  (cytosol)